One subsystem of AGORA2 Salmonella enterica subsp enterica serovar Senftenberg str SS209, a genome-scale metabolic model of Salmonella enterica subsp enterica serovar Senftenberg str SS209, version 2.01: 22 reactions and 26 genes.

reaction | equation | compartment | EC | gene rule | PMID
2-oxodipate:lipoamide 2-oxidoreductase(decarboxylating and acceptor-succinylating) | 2-oxoadipate(2-) + CoA + NAD+ -> CO2 + glutaryl-CoA(5-) + NADH | cytosol | - | WP_000972961.1 | -
Lysine biosynthesis AAA pathway 2/AcetylCoA to Lysine | N2-Acetyl-L-aminoadipyl-delta-phosphate + NADPH -> N2-Acetyl-L-aminoadipate semialdehyde + NADP+ + phosphate | cytosol | - | SS209_RS12350 or WP_001289141.1 or WP_000799936.1 | -
N2-(D-1-carboxylethyl)-L-lysine:NADP+ oxidoreductase (L-lysine-forming) | H2O + Lysopine + NADP+ <-> H+ + L-lysine + NADPH + Pyruvate | cytosol | - | SS209_RS14345 or WP_000412193.1 | -
Lysine 2,3-aminomutase (EC 5.4.3.2) | L-lysine <-> (3S)-3,6-Diaminohexanoate | cytosol | 5.4.3.2 | SS209_RS24340 | -
lysine decarboxylase | H+ + L-lysine -> 1,5-Diaminopentane + CO2 | cytosol | 4.1.1.18 | (WP_000978689.1 or WP_001278580.1) or SS209_RS20565 or SS209_RS15800 | -
Cadaverine aminotranferase | 1,5-Diaminopentane + 2-Oxoglutarate -> L-glutamate + H2O + H+ + Piperideine | cytosol | - | - | -
5-aminopentanoate:2-oxoglutarate aminotransferase | 5-Aminopentanoate + 2-Oxoglutarate <-> L-glutamate + 5-Oxopentanoate | cytosol | 2.6.1.48 | - | -
succinyldiaminopimelate transaminase | 2-Oxoglutarate + N-Succinyl-LL-2,6-diaminoheptanedioate <-> L-glutamate + N-Succinyl-2-L-amino-6-oxoheptanedioate | cytosol | 2.6.1.17 | 1147753.3.2646_8.peg | -
glutarate-semialdehyde:NAD+ oxidoreductase | H2O + NAD+ + 5-Oxopentanoate <-> Glutarate + 2 H+ + NADH | cytosol | 1.2.1.20 | - | -
glutaryl-CoA synthetase | ATP + CoA + Glutarate -> ADP + glutaryl-CoA(5-) + phosphate | cytosol | 6.2.1.6 | - | -
Piperideine dehydrogenase | 2 H2O + NAD+ + Piperideine -> 5-Aminopentanoate + H+ + NADH | cytosol | 1.5.1 | - | -
Lysine racemase | L-lysine <-> D-lysine | cytosol | - | SS209_RS22780 or SS209_RS07205 | -
D-2,6-Diaminohexanoic acid 5,6-aminomutase | D-lysine <-> 2,5-Diaminohexanoate | cytosol | - | WP_000045249.1 | -
4-hydroxy-tetrahydrodipicolinate synthase | L-Aspartate 4-semialdehyde + Pyruvate <-> 4-hydroxy-tetrahydrodipicolinate + H2O + H+ | cytosol | - | 1147753.3.3922.peg | -
4-hydroxy-tetrahydrodipicolinate reductase | 4-hydroxy-tetrahydrodipicolinate + H+ + NADH <-> H2O + NAD+ + 2,3,4,5-Tetrahydrodipicolinate | cytosol | - | 1147753.3.2247.peg | -
tetrahydrodipicolinate succinylase | H2O + Succinyl-CoA + 2,3,4,5-Tetrahydrodipicolinate -> CoA + N-Succinyl-2-L-amino-6-oxoheptanedioate | cytosol | 2.3.1.117 | 1147753.3.1876.peg | -
N-acetyl-L,L-diaminopimelate deacetylase | H2O + N6-Acetyl-LL-2,6-diaminoheptanedioate <-> LL-2,6-Diaminoheptanedioate + Acetate | cytosol | 3.5.1.47 | 1147753.3.69_17.peg | -
diaminopimelate epimerase | LL-2,6-Diaminoheptanedioate <-> meso-2,6-Diaminoheptanedioate | cytosol | 5.1.1.7 | SS209_RS07370 or WP_001160671.1 | -
diaminopimelate decarboxylase | meso-2,6-Diaminoheptanedioate + H+ -> CO2 + L-lysine | cytosol | 4.1.1.20 | 1147753.3.3376_21.peg or 1147753.3.56_22.peg or 1147753.3.773_21.peg | -
HMR 6975 | S-Adenosyl-L-methionine + Peptidyl-L-lysine -> Protein N6-Methyl-L-Lysine + S-Adenosyl-L-homocysteine | cytosol | 2.1.1.43 | SS209_RS20125 | -
S-Adenosyl-L-Methionine:Cytochrome-C-L-Lysine N6-Methyltransferase | Protein N6-Methyl-L-Lysine + S-Adenosyl-L-methionine -> Protein N6,N6-dimethyl-L-lysine + S-Adenosyl-L-homocysteine | cytosol | 2.1.1.43 | SS209_RS20125 | -
succinyl-diaminopimelate desuccinylase | H2O + N-Succinyl-LL-2,6-diaminoheptanedioate -> LL-2,6-Diaminoheptanedioate + Succinate | cytosol | 3.5.1.18 | 1147753.3.3928.peg | -

Subsystem: Lysine metabolism